poly(ribitol phosphate) wall teichoic acid biosynthesis I (B. subtilis) in an organism or community that the file does not name
Subsystem of MAG4 (Sahak212/metabolic_models), a genome-scale metabolic model of an organism or community that the file does not name. It holds 8 reactions and 30 genes.

1. ATP phosphohydrolase (protein-secreting) (rxn00062_c0), EC 7.6.2.2, 3.6.3.44
   H2O + ATP → Phosphate + H+ + ADP  (cytosol)
   Genes: (contig_1_6717_5098 or contig_1_25666_24968 or contig_3_325344_324616 or contig_3_28148_26553 or contig_4_154941_153223 or contig_4_1289864_1288257 or contig_4_693455_695311 or contig_4_1287235_1285427 or contig_4_1197079_1198593 or contig_4_37010_36363 or contig_4_1206522_1205275 or contig_4_962536_961043 or contig_4_983242_982499 or contig_4_977005_977763 or contig_4_683410_682724 or contig_4_1134693_1134064 or contig_4_958527_957358 or contig_6_18977_18273 or contig_6_19749_18991) and (contig_2_135966_138764 or contig_4_1374146_1371345) and (contig_4_1454006_1452510 or contig_4_720770_719421) and contig_4_1451344_1449989 and contig_4_1452428_1451571 and contig_4_270109_270843 and contig_4_153115_151304 and contig_4_1105930_1104656

2. UDP-N-acetyl-D-glucosamine 2-epimerase (rxn00292_c0), EC 5.1.3.14
   H2O + UDP-N-acetylglucosamine → UDP + N-Acetyl-D-mannosamine  (cytosol)
   Genes: contig_4_1458538_1457402

3. UDP-N-acetyl-D-glucosamine 2-epimerase (rxn00297_c0), EC 5.1.3.14
   UDP-N-acetylglucosamine ⇌ UDP-N-acetyl-D-mannosamine  (cytosol)
   Genes: contig_4_1458538_1457402

4. N-acetyl-D-mannosamine N-acetylmannosaminohydrolase (rxn01953_c0), EC 5.1.3.14
   H2O + UDP-N-acetyl-D-mannosamine → UDP + N-Acetyl-D-mannosamine  (cytosol)
   Genes: contig_4_1458538_1457402

5. Teichoic acid (unsubstituted) export (rxn10194_c0), EC 7.5.2.4, 3.6.3.40
   Prenol-45n teichoic acid + Peptidoglycan polymer (n-1 subunits) ⇌ H+ + Undecaprenylphosphate + glycerol teichoic acid (n=45), linked, unsubstituted  (cytosol)
   Genes: contig_4_1105930_1104656

6. UDP-N-acetyl-D-glucosamine:undecaprenyl-phosphate N-acetyl-D-glucosamine phosphotransferase (rxn08040_c0), EC 2.7.8.33
   UDP-N-acetylglucosamine + Undecaprenylphosphate ⇌ UMP + Undecaprenyl diphospho N-acetyl-glucosamine  (cytosol)
   Genes: contig_4_1414457_1413531

7. Teichoic acid (glucose substituted) export (rxn10195_c0), EC 7.5.2.4, 3.6.3.40
   Peptidoglycan polymer (n-1 subunits) + Prenol-45n teichoic acid-glucose substituted ⇌ H+ + Undecaprenylphosphate + glycerol teichoic acid (n=45), linked, glucose substituted  (cytosol)
   Genes: contig_4_1105930_1104656

8. Teichoic acid (D-alanine substituted) export (rxn10196_c0), EC 7.5.2.4, 3.6.3.40
   Peptidoglycan polymer (n-1 subunits) + Prenol-45n teichoic acid-alanine substituted ⇌ H+ + Undecaprenylphosphate + glycerol teichoic acid (n=45), linked, D-ala substituted  (cytosol)
   Genes: contig_4_1105930_1104656